A KEGG organism pathway
Organism: Pseudomonas sp. ATCC 13867 (Prokaryotes > Bacteria > other Gammaproteobacteria > Pseudomonas)
Projected from a reference pathway through KEGG orthologs, so not all of it need apply to this organism.

Genes
- H681_05095: ornithine decarboxylase [K01581; EC 4.1.1.17]
- H681_05535: ubiquinol-cytochrome c reductase, iron-sulfur subunit [K00411; EC 7.1.1.8]

This pathway is Efferocytosis - Pseudomonas sp. ATCC 13867.
KEGG pathway pdr04148
Class: Cellular Processes > Transport and catabolism
